One subsystem of AGORA2 Staphylococcus aureus M0547, a genome-scale metabolic model of Staphylococcus aureus M0547, version 2.01: 22 reactions and 26 genes.

1. aldehyde dehydrogenase (aminoacetaldehyde, nad[c]), EC 1.2.1.3
   Aminoacetaldehyde + H2O + NAD+ <=> Glycine + 2 H+ + NADH  (cytosol)
   Genes: U1U_RS05040 or U1U_RS04155

2. acetoin dehydrogenase, EC 1.1.1.5
   (R)-Acetoin + NAD+ => Diacetyl + H+ + NADH  (cytosol)
   Genes: U1U_RS08515

3. 2-Oxogluterate synthase, EC 1.2.4.2, 1.8.1.4, 2.3.1.61
   CO2 + NADH + Succinyl-CoA => 2-Oxoglutarate + CoA + NAD+  (cytosol)
   Genes: U1U_RS14830 or U1U_RS14825

4. alcohol dehydrogenase (glycerol), EC 1.1.1.1
   D-Glyceraldehyde + H+ + NADH <=> Glycerol + NAD+  (cytosol)
   Genes: U1U_RS08625 or U1U_RS10840

5. Dihydroxyacetone phosphotransferase, EC 2.7.1.121
   glycerone + Phosphoenolpyruvate => Dihydroxyacetone phosphate + Pyruvate  (cytosol)
   Genes: U1U_RS11065 or U1U_RS11065 or U1U_RS11060 or U1U_RS11055

6. D-Lactate Dehydrogenase, EC 1.1.1.28
   D-lactate + NAD+ <=> H+ + NADH + Pyruvate  (cytosol)
   Genes: U1U_RS07000 or U1U_RS07180

7. pyruvate formate lyase, EC 2.3.1.54
   CoA + Pyruvate => Acetyl-CoA + Formate  (cytosol)
   Genes: U1U_RS09005 or U1U_RS09010

8. acetaldehyde dehydrogenase (acetylating), EC 1.2.1.10
   Acetaldehyde + CoA + NAD+ <=> Acetyl-CoA + H+ + NADH  (cytosol)
   Genes: U1U_RS08625

9. Acetyl-CoA:carbon-dioxide ligase (ADP-forming), EC 6.4.1.2
   Acetyl-CoA + Carboxybiotin-carboxyl-carrier protein => Holocarboxylase (biotin covalent bound to Lys residue of apoC) + Malonyl-CoA  (cytosol)
   Genes: U1U_RS16500 and U1U_RS16505

10. phosphotransacetylase, EC 2.3.1.8
   Acetyl-CoA + phosphate <=> Acetyl phosphate + CoA  (cytosol)
   Genes: U1U_RS10755

11. acetate kinase, EC 2.7.2.1
   Acetate + ATP <=> Acetyl phosphate + ADP  (cytosol)
   Genes: U1U_RS16555

12. acylphosphatase (2), EC 3.6.1.7
   Acetyl phosphate + H2O => Acetate + H+ + phosphate  (cytosol)
   Genes: U1U_RS14785

13. pyruvate oxidase, EC 1.2.2.2
   H2O + Pyruvate + Ubiquinone-8 => Acetate + CO2 + Ubiquinol-8  (cytosol)
   Genes: U1U_RS07080 or U1U_RS07080

14. pyruvate decarboxylase, EC 4.1.1.1
   H+ + Pyruvate => Acetaldehyde + CO2  (cytosol)
   Genes: U1U_RS08820

15. Hydroxyacylglutathione Hydrolase, EC 3.1.2.6
   H2O + (R)-S-lactoylglutathionate(1-) => Reduced glutathione + H+ + D-lactate  (cytosol)
   Genes: U1U_RS15790

16. D-Lactate dehydrogenase irreversible, EC 1.1.2.4, 1.1.2.5
   2 Ferricytochrome c + D-lactate => 2 Ferrocytochrome C + 2 H+ + Pyruvate  (cytosol)
   Genes: U1U_RS07180 or U1U_RS07000

17. D-lactate dehydrogenase, EC 1.1.2.4
   D-lactate + Ubiquinone-8 => Pyruvate + Ubiquinol-8  (cytosol)
   Genes: U1U_RS07180 or U1U_RS07000

18. Lactaldehyde Dehydrogenase, EC 1.2.1.22
   H2O + (S)-lactaldehyde + NAD+ => 2 H+ + L-lactate + NADH  (cytosol)
   Genes: U1U_RS08720

19. L-Lactate dehydrogenase, irreversible
   2 Ferricytochrome c + L-lactate => 2 Ferrocytochrome C + 2 H+ + Pyruvate  (cytosol)
   Genes: U1U_RS09080 or U1U_RS07390

20. L-Lactate dehydrogenase (ubiquinone), EC 1.1.2.3
   L-lactate + Ubiquinone-8 => Pyruvate + Ubiquinol-8  (cytosol)
   Genes: U1U_RS07390 or U1U_RS09080

21. L-Lactate dehydrogenase (menaquinone), EC 1.1.2.3
   L-lactate + Menaquinone 8 => Menaquinol 8 + Pyruvate  (cytosol)
   Genes: U1U_RS09080 or U1U_RS07390

22. Malic Enzyme (NADP), EC 1.1.1.40
   L-malate + NADP+ => CO2 + NADPH + Pyruvate  (cytosol)
   Genes: U1U_RS16510

Subsystem: Pyruvate metabolism